One subsystem of Generated by homology with MetaCyc database (JunGeng/Microbiota-D3), a genome-scale metabolic model of an organism or community that the file does not name: 7 reactions and 9 genes.

1. isopentenyl-diphosphate:NAD(P)+ oxidoreductase, EC 1.17.7.4
   (E)-4-hydroxy-3-methylbut-2-en-1-yl diphosphate + 2 H+ + 2 Reduced-ferredoxins => isopentenyl diphosphate + 2 Oxidized-ferredoxins + H2O  (system)
   Genes: WP_004606721.1

2. dimethylallyl-diphosphate:NAD(P)+ oxidoreductase, EC 1.17.7.4
   (E)-4-hydroxy-3-methylbut-2-en-1-yl diphosphate + 2 H+ + 2 Reduced-ferredoxins => dimethylallyl diphosphate + 2 Oxidized-ferredoxins + H2O  (system)
   Genes: WP_004606721.1

3. 1-deoxy-D-xylulose-5-phosphate synthase;1-deoxy-D-xylulose 5-phosphate synthase;1-deoxyxylulose-5-phosphate synthase, EC 2.2.1.7
   D-glyceraldehyde 3-phosphate + H+ + pyruvate => CO2 + 1-deoxy-D-xylulose 5-phosphate  (system)
   Genes: WP_004605981.1 or WP_004606406.1 or WP_004607178.1 or WP_130574647.1

4. 1-deoxy-D-xylulose 5-phosphate reductoisomerase;1-deoxy-D-ribulose 5-phosphate reductoisomerase, EC 1.1.1.267
   2-C-methyl-D-erythritol 4-phosphate + NADP+ <=> 1-deoxy-D-xylulose 5-phosphate + NADPH + H+  (system)
   Genes: WP_004607192.1

5. 2-C-methyl-D-erythritol 4-phosphate cytidylyltransferase;4-diphosphocytidyl-2C-methyl-D-erythritol synthase, EC 2.7.7.60
   2-C-methyl-D-erythritol 4-phosphate + CTP + H+ => 4-(cytidine 5'-diphospho)-2-C-methyl-D-erythritol + diphosphate  (system)
   Genes: WP_004607210.1

6. 4-(cytidine 5'-diphospho)-2-C-methyl-D-erythritol kinase;4-diphosphocytidyl-2-C-methyl-D-erythritol kinase, EC 2.7.1.148
   4-(cytidine 5'-diphospho)-2-C-methyl-D-erythritol + ATP => 2-phospho-4-(cytidine 5'-diphospho)-2-C-methyl-D-erythritol + ADP + H+  (system)
   Genes: WP_004607854.1

7. 2-C-methyl-D-erythritol 2,4-cyclodiphosphate synthase;2C-methyl-D-erythritol 2,4-cyclodiphosphate synthase, EC 4.6.1.12
   2-phospho-4-(cytidine 5'-diphospho)-2-C-methyl-D-erythritol => 2-C-methyl-D-erythritol-2,4-cyclodiphosphate + CMP  (system)
   Genes: WP_004605166.1

Subsystem: methylerythritol phosphate pathway II